Model Exported from COBRA Toolbox (qLSLab/integrate): Exchange and demand reactions
Organism: an organism or community that the file does not name
70 reactions.

Boundary reactions, extracellular space, leaves the system: lactatex; glutamatex; aspartatex; CO2x; Hx; H2Ox; NH3x; alaninex; ureax; guanidinoacetatex; palmitatex; putrescinex; biomassx; GSSGx; 2oxobutyratex; carnitinex; spermidinex; sperminex; 5methylTHFx; dihydrobiopterinx; creatininex; tcyntx; sulfitex; anthx; bAla; Homocarnosine; 4-Aminobutanoate.
Boundary reactions, extracellular space, enters the system: glucosex; glutaminex; UMPx; O2x; argininex; leucinex; isoleucinex; methionine; glycinex; phenylalaninex; serinex; folatex; valinex; tmlysx; tetrahydrobiopterinx; histidinex; lysinex; carnosinex; csnx; cyanx; threoninex; tryptophanx; tyrosinex; cystinex; 3hydroxybutanoatex; GSHx; CMPx; Hx; H2Ox.
Boundary reactions, extracellular space, closed by default: glutamatex; aspartatex; prolinex; riboflavinx; asparaginex; pyruvatex; putrescinex; cysteinex; octanoyl_ACP; Thymidine; alaninex; palmitatex.
Boundary reactions, cytoplasm, enters the system: Pic.
Boundary reactions, cytoplasm, leaves the system: tcyntc.